553174.6 (emmamglass/PATHGENN): Pentose phosphate pathway
Organism: Prevotella melaninogenica ATCC 25845
12 reactions and 13 genes.
The model file names no subsystems; reactions are grouped by the subsystem or pathway that their identifiers have in BiGG, VMH, KEGG or MetaCyc, so a group may be only a fragment of its pathway.
The model names genes by KEGG entries, such as add:HUW48_06260. These are probably homologs, not this organism's own genes.

1. D-Glucono-1,5-lactone lactonohydrolase, EC 3.1.1.17
   Gluconolactone + H2O ⇌ GLCN + H+  (cytosol)
   Genes: add:HUW48_06260

2. 2-Deoxy-D-Ribose-5-Phosphate Acetaldehyde-Lyase (D-Glyceraldehyde-3-Phosphate-Forming), EC 4.1.2.4
   deoxyribose-5-phosphate ⇌ Acetaldehyde + Glyceraldehyde3-phosphate  (cytosol)
   Genes: pmz:HMPREF0659_A5038

3. Transketolase, EC 2.2.1.1
   alpha-D-Ribose 5-phosphate + D-Xylulose5-phosphate ⇌ Sedoheptulose7-phosphate + Glyceraldehyde3-phosphate  (cytosol)
   Genes: pmz:HMPREF0659_A6472

4. D-Fructose 6-phosphate:D-glyceraldehyde-3-phosphate glycolaldehyde transferase, EC 2.2.1.1
   D-Xylulose5-phosphate + D-Erythrose4-phosphate ⇌ Glyceraldehyde3-phosphate + 6-O-phosphonato-beta-D-fructofuranose  (cytosol)
   Genes: pmz:HMPREF0659_A6472

5. Phosphoglucomutase, EC 5.4.2.2, 5.4.2.7
   Ribose 1-phosphate ⇌ alpha-D-Ribose 5-phosphate  (cytosol)
   Genes: salx:SALLE_v1c03860 or pmz:HMPREF0659_A6890

6. ATP:(R)-glycerate 2-phosphotransferase, EC 2.7.1.-, 2.7.1.165, 2.7.1.31
   Glycerate + ATP ⇌ ADP + H+ + 2-Phospho-D-glycerate  (cytosol)
   Genes: pmz:HMPREF0659_A5842 or caer:CSV91_07250

7. Ribokinase, EC 2.7.1.15
   D-Ribose + ATP ⇌ ADP + H+ + ribose-5-phosphate  (cytosol)
   Genes: mbj:KQ51_01759

8. 5-phosphoribose isomerase, EC 5.3.1.6
   ribose-5-phosphate ⇌ D-Ribulose5-phosphate  (cytosol)
   Genes: pcay:FRD00_24375 or pmz:HMPREF0659_A6471

9. Erythrose-4-Phosphate Epimerase, EC 5.1.3.1
   D-Ribulose5-phosphate ⇌ D-Xylulose5-phosphate  (cytosol)
   Genes: pmz:HMPREF0659_A5924

10. 5-phosphoribose pyrophosphorylase, EC 2.7.6.1
   ATP + ribose-5-phosphate ⇌ AMP + H+ + PRPP  (cytosol)
   Genes: pmz:HMPREF0659_A6685

11. Deoxyribokinase, EC 2.7.1.15
   ADP + H+ + deoxyribose-5-phosphate ⇌ Thyminose + ATP  (cytosol)
   Genes: mbj:KQ51_01759

12. 6-Phosphogluconolactonase, EC 3.1.1.31
   6-phospho-D-glucono-1-5-lactone + H2O ⇌ 6-Phospho-D-gluconate + H+  (cytosol)
   Genes: pmz:HMPREF0659_A5119

Genes: add:HUW48_06260, pmz:HMPREF0659_A5038, pmz:HMPREF0659_A6472, salx:SALLE_v1c03860, pmz:HMPREF0659_A6890, pcay:FRD00_24375, pmz:HMPREF0659_A6471, pmz:HMPREF0659_A5842, caer:CSV91_07250, pmz:HMPREF0659_A6685, mbj:KQ51_01759, pmz:HMPREF0659_A5924, pmz:HMPREF0659_A5119